A KEGG organism pathway
Organism: Streptomyces malaysiensis subsp. malaysiensis DSM 4137 (Prokaryotes > Bacteria > Actinomycetota > Streptomyces)
Genes are placed on KEGG's reference pathway by orthology. The organism may not use every step.

Genes:
  SMALA_2602: hypothetical protein [K08300; EC 3.1.26.12]
  SMALA_3205: phosphopyruvate hydratase [K01689; EC 4.2.1.11]
  SMALA_5661: polynucleotide phosphorylase/polyadenylase [K00962; EC 2.7.7.8]
  SMALA_7008: ATP-dependent DNA helicase [K03654; EC 5.6.2.4]
  SMALA_5729: ATP-dependent DNA helicase RecQ [K03654; EC 5.6.2.4]
  SMALA_5302: transcription termination factor Rho [K03628]
  SMALA_5669: metallo-beta-lactamase family hydrolase [K12574; EC 3.1.-.-]
  SMALA_7220: heat shock protein 70 [K04043]
  SMALA_4080: heat shock protein 70 [K04043]
  SMALA_2220: heat shock chaperone protein [K04043]
  SMALA_3464: chaperonin 2 [K04077; EC 5.6.1.7]
  SMALA_4520: 60 kD chaperonin cpn60 [K04077; EC 5.6.1.7]
  SMALA_3539: polyphosphate kinase [K00937; EC 2.7.4.1]
  SMALA_7413: transcriptional regulatory protein PvdS [K22468; EC 2.7.4.34]
  SMALA_0911: polyphosphate kinase 2 [K22468; EC 2.7.4.34]
  SMALA_3881: polynucleotide adenylyltransferase/metal dependent phosphohydrolase [K00970; EC 2.7.7.19]

This pathway is RNA degradation - Streptomyces malaysiensis subsp. malaysiensis DSM 4137.
KEGG pathway smal03018
Class: Genetic Information Processing > Folding, sorting and degradation
